566.7 (emmamglass/ProbioticsAndWomensHealth): Pyrimidine metabolism
Organism: Pseudescherichia vulneris
74 reactions and 58 genes.
The model file names no subsystems; reactions are grouped by the subsystem or pathway that their identifiers have in BiGG, VMH, KEGG or MetaCyc, so a group may be only a fragment of its pathway.
The model names genes by KEGG entries, such as csi:P262_04858. These are probably homologs, not this organism's own genes.

1. CARBPSYN-RXN, EC 6.3.5.5
   L-Glutamine + H2CO3 + H2O + 2 ATP → L-Glutamate + Carbamoylphosphate + 2 ADP + Phosphate + 2 H+  (cytosol)
   Genes: csi:P262_04858 or caf:AL524_22290 or haxi:HAALTHF_04080n

2. ASPCARBTRANS-RXN, EC 2.1.3.2
   L-Aspartate + Carbamoylphosphate → Phosphate + H+ + N-Carbamoyl-L-aspartate  (cytosol)
   Genes: lax:APT61_19910 or kco:BWI95_02985

3. Dihydroorotase, EC 3.5.2.3
   N-Carbamoyl-L-aspartate + H+ ⇌ S-Dihydroorotate + H2O  (cytosol)
   Genes: elg:BH714_04375

4. (S)-dihydroorotate:quinone oxidoreductase, EC 1.3.5.2
   Chinone + S-Dihydroorotate ⇌ Orotate + Quinol  (cytosol)
   Genes: kor:AWR26_16295

5. OPRT, EC 2.4.2.10
   PPi + H+ + Orotidylic acid ⇌ Orotate + PRPP  (cytosol)
   Genes: ahn:NCTC12129_04898

6. UMP diphosphorylase, EC 2.4.2.9
   Uracil + PRPP → PPi + H+ + UMP  (cytosol)
   Genes: ror:RORB6_00455

7. Ump Kinase, EC 2.7.4.14, 2.7.4.22, 2.7.4.4
   UMP + ATP + H+ ⇌ ADP + UDP  (cytosol)
   Genes: enf:AKI40_2395 or ecan:CWI88_18075

8. ITP:uridine 5'-phosphotransferase, EC 2.7.1.48
   Uridine + ITP ⇌ H+ + IDP + UMP  (cytosol)
   Genes: psub:Pelsub_P2740 or enc:ECL_03389

9. ITP:cytidine 5'-phosphotransferase, EC 2.7.1.48
   ITP + Cytidine ⇌ CMP + H+ + IDP  (cytosol)
   Genes: psub:Pelsub_P2740 or enc:ECL_03389

10. dUTP:uridine 5'-phosphotransferase, EC 2.7.1.48
   dUTP + Uridine ⇌ dUDP + H+ + UMP  (cytosol)
   Genes: psub:Pelsub_P2740 or enc:ECL_03389

11. dGTP:uridine 5'-phosphotransferase, EC 2.7.1.48
   dGTP + Uridine ⇌ dGDP + H+ + UMP  (cytosol)
   Genes: psub:Pelsub_P2740 or enc:ECL_03389

12. GTP:uridine 5'-phosphotransferase, EC 2.7.1.48
   GTP + Uridine ⇌ GDP + H+ + UMP  (cytosol)
   Genes: psub:Pelsub_P2740 or enc:ECL_03389

13. UTP:uridine 5'-phosphotransferase, EC 2.7.1.48
   UTP + Uridine ⇌ UDP + H+ + UMP  (cytosol)
   Genes: psub:Pelsub_P2740 or enc:ECL_03389

14. dCTP:uridine 5'-phosphotransferase, EC 2.7.1.48
   Uridine + dCTP ⇌ H+ + UMP + dCDP  (cytosol)
   Genes: psub:Pelsub_P2740 or enc:ECL_03389

15. dTTP:uridine 5'-phosphotransferase, EC 2.7.1.48
   Uridine + TTP ⇌ H+ + UMP + dTDP  (cytosol)
   Genes: psub:Pelsub_P2740 or enc:ECL_03389

16. ATP:uridine 5'-phosphotransferase, EC 2.7.1.48
   ATP + Uridine ⇌ ADP + H+ + UMP  (cytosol)
   Genes: psub:Pelsub_P2740 or enc:ECL_03389

17. dATP:uridine 5'-phosphotransferase, EC 2.7.1.48
   dATP + Uridine ⇌ H+ + UMP + dADP  (cytosol)
   Genes: psub:Pelsub_P2740 or enc:ECL_03389

18. Rxnqt-4150, EC 3.1.3.5
   H2O + UMP → Phosphate + Uridine  (cytosol)
   Genes: bih:BIP78_1623 or kle:AO703_19740 or ern:BFV67_04970 or lei:C2U54_08145 or lax:APT61_04735

19. Uridine:Phosphate Alpha-D-Ribosyltransferase, EC 2.4.2.2, 2.4.2.3
   Phosphate + Uridine ⇌ Uracil + Ribose 1-phosphate  (cytosol)
   Genes: krd:A3780_04240 or ror:RORB6_17745

20. deoxyuridine:orthophosphate 2-deoxy-D-ribosyltransferase, EC 2.4.2.1, 2.4.2.23, 2.4.2.3
   Deoxyuridine + Phosphate ⇌ Uracil + deoxyribose-1-phosphate  (cytosol)
   Genes: lni:CWR52_09030 or apv:Apar_0977 or ror:RORB6_17745 or cmw:AFK63_15505

21. 5,6-Dihydrouracil:NAD+ oxidoreductase, EC 1.3.1.1
   Hydrouracil + NAD ⇌ NADH + H+ + Uracil  (cytosol)
   Genes: barc:AOA65_0974

22. Thymidine:Phosphate Deoxy-Alpha-D-Ribosyltransferase, EC 2.4.2.2, 2.4.2.4
   Thymidine + Phosphate ⇌ deoxyribose-1-phosphate + Thymine  (cytosol)
   Genes: lni:CWR52_09030 or krd:A3780_04240

23. 5,6-Dihydrothymine:NAD+ oxidoreductase, EC 1.3.1.1
   Dihydrothymine + NAD ⇌ NADH + H+ + Thymine  (cytosol)
   Genes: barc:AOA65_0974

24. Cytidine:orthophosphate alpha-D-ribosyltransferase, EC 2.4.2.2
   Cytosine + Ribose 1-phosphate → Phosphate + Cytidine  (cytosol)
   Genes: krd:A3780_04240

25. dCTP:cytidine 5'-phosphotransferase, EC 2.7.1.48
   dCTP + Cytidine ⇌ CMP + H+ + dCDP  (cytosol)
   Genes: psub:Pelsub_P2740 or enc:ECL_03389

26. Cytidylate Kinase, EC 2.7.4.14, 2.7.4.25
   dCMP + ATP + H+ ⇌ dCDP + ADP  (cytosol)
   Genes: enf:AKI40_2395

27. 2'-Deoxycytidine diphosphate:oxidized-thioredoxin 2'-oxidoreductase, EC 1.17.4.1
   CDP + trdrd ⇌ H2O + dCDP + trdox  (cytosol)
   Genes: lax:APT61_06985 or lni:CWR52_17665 or pzi:CWO85_01355 or lew:DAI21_09845 or cwe:CO701_06690

28. Dcdp Phosphotransferase, EC 2.7.4.6
   ATP + dCDP ⇌ ADP + dCTP  (cytosol)
   Genes: ecan:CWI88_05945

29. Dctp Deaminase, EC 3.5.4.13
   H2O + H+ + dCTP ⇌ NH3 + dUTP  (cytosol)
   Genes: cko:CKO_00716

30. dUTP:cytidine 5'-phosphotransferase, EC 2.7.1.48
   dUTP + Cytidine ⇌ CMP + H+ + dUDP  (cytosol)
   Genes: psub:Pelsub_P2740 or enc:ECL_03389

31. 2'-Deoxyuridine 5'-diphosphate:oxidized-thioredoxin, EC 1.17.4.1
   UDP + trdrd ⇌ H2O + dUDP + trdox  (cytosol)
   Genes: lax:APT61_06985 or lni:CWR52_17665 or pzi:CWO85_01355 or lew:DAI21_09845 or cwe:CO701_06690

32. ATP:dUMP phosphotransferase, EC 2.7.4.4, 2.7.4.9
   ATP + H+ + dUMP ⇌ ADP + dUDP  (cytosol)
   Genes: enr:H650_24590 or pseq:AD006_06540

33. Dudp Phosphotransferase, EC 2.7.4.6
   ATP + dUDP ⇌ ADP + dUTP  (cytosol)
   Genes: ecan:CWI88_05945

34. Dutp Pyrophosphatase, EC 3.6.1.19, 3.6.1.23
   H2O + dUTP → PPi + 2 H+ + dUMP  (cytosol)
   Genes: cst:CLOST_0588 or kor:AWR26_00475 or kot:EH164_03450

35. ATP:deoxyuridine 5'-phosphotransferase, EC 2.7.1.21
   ATP + Deoxyuridine ⇌ dUMP + ADP + H+  (cytosol)
   Genes: kor:AWR26_11700

36. 5'-Nucleotidase (Dump), EC 3.1.3.5
   H2O + dUMP → Phosphate + Deoxyuridine  (cytosol)
   Genes: bih:BIP78_1623 or kle:AO703_19740 or cko:CKO_00504 or ern:BFV67_04970 or lei:C2U54_08145 or lax:APT61_04735

37. Deoxycytidine aminohydrolase, EC 3.5.4.14, 3.5.4.5
   H2O + H+ + Deoxycytidine ⇌ NH3 + Deoxyuridine  (cytosol)
   Genes: dau:Daud_2046 or leh:C3F35_19425

38. 5,10-Methylenetetrahydrofolate:dUMP C-methyltransferase, EC 2.1.1.45
   5-10-Methylenetetrahydrofolate + dUMP → dTMP + Dihydrofolate  (cytosol)
   Genes: ecln:ECNIH4_04680

39. ATP:thymidine 5'-phosphotransferase, EC 2.7.1.21
   Thymidine + ATP ⇌ dTMP + ADP + H+  (cytosol)
   Genes: kor:AWR26_11700

40. 5'-nucleotidase (dTMP), EC 3.1.3.35, 3.1.3.5
   H2O + dTMP → Phosphate + Thymidine  (cytosol)
   Genes: bih:BIP78_1623 or kle:AO703_19740 or cko:CKO_00504 or ern:BFV67_04970 or lei:C2U54_08145 or lax:APT61_04735

41. Thymidylate Kinase, EC 2.7.4.12, 2.7.4.13, 2.7.4.9
   ATP + H+ + dTMP ⇌ ADP + dTDP  (cytosol)
   Genes: enr:H650_24590 or pseq:AD006_06540

42. dTTP:cytidine 5'-phosphotransferase, EC 2.7.1.48
   TTP + Cytidine ⇌ dTDP + CMP + H+  (cytosol)
   Genes: psub:Pelsub_P2740 or enc:ECL_03389

43. Dtdp Phosphotransferase, EC 2.7.4.6
   ATP + dTDP ⇌ ADP + TTP  (cytosol)
   Genes: ecan:CWI88_05945

44. Thioredoxin Reductase (Nadph), EC 1.6.4.5, 1.8.1.9
   trdox + NADPH + H+ ⇌ trdrd + NADP  (cytosol)
   Genes: git:C6V83_10585 or sali:L593_11230 or ent:Ent638_1412 or the:GQS_07405 or chy:CHY_0560

45. UTP:cytidine 5'-phosphotransferase, EC 2.7.1.48
   UTP + Cytidine ⇌ UDP + CMP + H+  (cytosol)
   Genes: psub:Pelsub_P2740 or enc:ECL_03389

46. dGTP:cytidine 5'-phosphotransferase, EC 2.7.1.48
   dGTP + Cytidine ⇌ CMP + H+ + dGDP  (cytosol)
   Genes: psub:Pelsub_P2740 or enc:ECL_03389

47. ATP:cytidine 5'-phosphotransferase, EC 2.7.1.-, 2.7.1.213, 2.7.1.48
   ATP + Cytidine ⇌ ADP + CMP + H+  (cytosol)
   Genes: psub:Pelsub_P2740 or enc:ECL_03389

48. GTP:cytidine 5'-phosphotransferase, EC 2.7.1.-, 2.7.1.48
   GTP + Cytidine ⇌ GDP + CMP + H+  (cytosol)
   Genes: psub:Pelsub_P2740 or enc:ECL_03389

49. dATP:cytidine 5'-phosphotransferase, EC 2.7.1.48
   dATP + Cytidine ⇌ dADP + CMP + H+  (cytosol)
   Genes: psub:Pelsub_P2740 or enc:ECL_03389

50. Cytidine Deaminase, EC 3.5.4.5
   H2O + H+ + Cytidine ⇌ NH3 + Uridine  (cytosol)
   Genes: dau:Daud_2046 or leh:C3F35_19425

51. (S)-Dihydroorotate:Nad+ Oxidoreductase, EC 1.3.1.14, 1.3.3.2
   NAD + S-Dihydroorotate ⇌ NADH + H+ + Orotate  (cytosol)
   Genes: metc:MTCT_1105

52. Cytidylate Kinase, EC 2.7.4.14, 2.7.4.25
   CMP + ATP + H+ ⇌ CDP + ADP  (cytosol)
   Genes: enf:AKI40_2395

53. ATP:CDP phosphotransferase, EC 2.7.4.6
   ATP + CDP ⇌ ADP + CTP  (cytosol)
   Genes: ecan:CWI88_05945

54. CTP aminohydrolase, EC 3.5.4.13
   H2O + CTP + H+ ⇌ NH3 + UTP  (cytosol)
   Genes: cko:CKO_00716

55. CTP synthase, EC 6.3.4.2
   H2O + ATP + L-Glutamine + UTP → ADP + Phosphate + L-Glutamate + CTP + 2 H+  (cytosol)
   Genes: ebf:D782_0934 or dda:Dd703_3700 or hhm:BN341_18130

56. Ctp Diphosphohydrolase (Diphosphate-Forming), EC 3.6.1.-, 3.6.1.65, 3.6.1.8
   CTP + H2O → PPi + CMP + 2 H+  (cytosol)
   Genes: ebf:D782_0933

57. Utp:Ammonia Ligase (Adp-Forming), EC 6.3.4.2
   ATP + NH3 + UTP → ADP + Phosphate + CTP + 2 H+  (cytosol)
   Genes: ebf:D782_0934 or dda:Dd703_3700 or hhm:BN341_18130

58. ATP:UDP phosphotransferase, EC 2.7.4.6
   ATP + UDP ⇌ ADP + UTP  (cytosol)
   Genes: ecan:CWI88_05945

59. Uridine triphosphate pyrophosphohydrolase, EC 3.6.1.19, 3.6.1.8
   H2O + UTP → PPi + 2 H+ + UMP  (cytosol)
   Genes: ebf:D782_0933

60. 5'-Nucleotidase (Dcmp), EC 3.1.3.-, 3.1.3.5
   H2O + dCMP → Deoxycytidine + Phosphate  (cytosol)
   Genes: bih:BIP78_1623 or kle:AO703_19740 or cko:CKO_00504 or ern:BFV67_04970 or lei:C2U54_08145 or lax:APT61_04735

61. Cytidine-5'-Monophosphate Phosphohydrolase, EC 3.1.3.5, 3.1.3.91
   H2O + CMP → Phosphate + Cytidine  (cytosol)
   Genes: bih:BIP78_1623 or kle:AO703_19740 or ern:BFV67_04970 or lei:C2U54_08145 or lax:APT61_04735

62. ODCase, EC 4.1.1.23
   Orotidylic acid + H+ → CO2 + UMP  (cytosol)
   Genes: kco:BWI95_17375

63. Atp:2'-Deoxy-5-Hydroxymethylcytidine-5'-Diphosphate Phosphotransferase, EC 2.7.4.6
   2'-Deoxy-5-hydroxymethylcytidine-5'-diphosphate + ATP ⇌ 2'-Deoxy-5-hydroxymethylcytidine-5'-triphosphate + ADP  (cytosol)
   Genes: ecan:CWI88_05945

64. Beta-ureidopropionase, EC 3.5.1.6
   3-Ureidopropanoate + H2O + 2 H+ → CO2 + NH3 + beta-Alanine  (cytosol)
   Genes: sod:Sant_P0040

65. 3-Ureidoisobutyrate amidohydrolase, EC 3.5.1.6
   3-Ureidoisobutyrate + H2O + 2 H+ → L-3-Amino-isobutyrate + CO2 + NH3  (cytosol)
   Genes: sod:Sant_P0040

66. 2',3'-Cyclic UMP 3'-nucleotidohydrolase, EC 3.1.4.16
   2',3'-Cyclic UMP + H2O ⇌ 3'-UMP + H+  (cytosol)
   Genes: exf:BFV63_02270

67. 3'-nucleotidase (3'-UMP), EC 3.1.3.6
   H2O + 3'-UMP → Phosphate + Uridine  (cytosol)
   Genes: exf:BFV63_02270

68. 2',3'-Cyclic CMP 3'-nucleotidohydrolase, EC 3.1.4.16
   2',3'-Cyclic CMP + H2O ⇌ 3'-CMP + H+  (cytosol)
   Genes: exf:BFV63_02270

69. 3'-nucleotidase (3'-cMP), EC 3.1.3.6
   H2O + 3'-CMP → Phosphate + Cytidine  (cytosol)
   Genes: exf:BFV63_02270

70. Cytidine-5'-Monophosphate Phosphoribohydrolase, EC 3.2.2.10
   H2O + CMP ⇌ Cytosine + alpha-D-Ribose 5-phosphate  (cytosol)
   Genes: eas:Entas_3495

71. (Z)-3-ureidoacrylate-peracid amidohydrolase, EC 3.5.1.-, 3.5.1.110
   (2Z)-3-(carbamoylamino)prop-2-eneperoxoic acid + H2O ⇌ (2Z)-3-aminoprop-2-eneperoxoic acid + H+ + Carbamate  (cytosol)
   Genes: sod:Sant_P0234 or amaa:amad1_17295

72. Ureidoacrylate Amidohydrolase, EC 3.5.1.110
   (2Z)-3-(carbamoylamino)prop-2-enoate + H2O → (2Z)-3-aminoprop-2-enoate + H+ + Carbamate  (cytosol)
   Genes: sod:Sant_P0234 or amaa:amad1_17295

73. 3-Hydroxypropionate:Nadp+ Oxidoreductase, EC 1.1.1.-, 1.1.1.298
   Hydracrylic acid + NADP ⇌ NADPH + H+ + 3-Oxopropanoate  (cytosol)
   Genes: ebf:D782_2216

74. Udpglucose Pyrophosphohydrolase, EC 3.6.1.45, 3.6.1.8, 3.6.1.9
   H2O + UDP-glucose → 2 H+ + Glucose-1-phosphate + UMP  (cytosol)
   Genes: ebf:D782_0933